Cardiolipin Biosynthesis CL(14:0/18:4(6Z,9Z,12Z,15Z)/16:0/22:6(4Z,7Z,10Z,13Z,16Z,19Z)) (SMP0275707, PW277503)

Organism: Mus musculus
Category: Metabolite Pathway / Metabolic
Propagated by homology from PW203003

Description
Cardiolipin (CL) is an important component of the inner mitochondrial membrane where it constitutes about 20% of the total lipid composition. It is essential for the optimal function of numerous enzymes that are involved in mitochondrial energy metabolism (Wikipedia). Cardiolipin biosynthesis occurs mainly in the mitochondria, but there also exists an alternative synthesis route for CDP-diacylglycerol that takes place in the endoplasmic reticulum. This second route may supplement this pathway. All membrane-localized enzymes are coloured dark green in the image. First, dihydroxyacetone phosphate (or glycerone phosphate) from glycolysis is used by the cytosolic enzyme glycerol-3-phosphate dehydrogenase [NAD(+)] to synthesize sn-glycerol 3-phosphate. Second, the mitochondrial outer membrane enzyme glycerol-3-phosphate acyltransferase esterifies an acyl-group to the sn-1 position of sn-glycerol 3-phosphate to form 1-acyl-sn-glycerol 3-phosphate (lysophosphatidic acid or LPA). Third, the enzyme 1-acyl-sn-glycerol-3-phosphate acyltransferase converts LPA into phosphatidic acid (PA or 1,2-diacyl-sn-glycerol 3-phosphate) by esterifying an acyl-group to the sn-2 position of the glycerol backbone. PA is then transferred to the inner mitochondrial membrane to continue cardiolipin synthesis. Fourth, magnesium-dependent phosphatidate cytidylyltransferase catalyzes the conversion of PA into CDP-diacylglycerol. Fifth, CDP-diacylglycerol--glycerol-3-phosphate 3-phosphatidyltransferase synthesizes phosphatidylglycerophosphate (PGP). Sixth, phosphatidylglycerophosphatase and protein-tyrosine phosphatase dephosphorylates PGP to form phosphatidylglycerol (PG). Last, cardiolipin synthase catalyzes the synthesis of cardiolipin by transferring a phosphatidyl group from a second CDP-diacylglycerol to PG. It requires a divalent metal cation cofactor.

Proteins
Glycerol-3-phosphate dehydrogenase [NAD(+)], cytoplasmic (Gpd1, P13707); Glycerol-3-phosphate dehydrogenase [NAD(+)], cytoplasmic (Gpd1, Q5DTS5); 1-Acyl-sn-glycerol-3-phosphate acyltransferase epsilon (Agpat5, Q9D1E8); 1-acyl-sn-glycerol-3-phosphate acyltransferase epsilon (Agpat5, Q8CGN6); Phosphatidate cytidylyltransferase 2 (Cds2, Q99L43); Phosphatidate cytidylyltransferase 2 (Cds2, Q6NSU1); CDP-diacylglycerol--glycerol-3-phosphate 3-phosphatidyltransferase, mitochondrial (Pgs1, Q8BHF7); CDP-diacylglycerol--glycerol-3-phosphate 3-phosphatidyltransferase, mitochondrial (Pgs1, Q8R4R7); Phosphatidylglycerophosphatase and protein-tyrosine phosphatase 1 (Ptpmt1, Q66GT5); Phosphatidylglycerophosphatase and protein-tyrosine phosphatase 1 (Ptpmt1, Q9D622); Glycerol-3-phosphate acyltransferase; Cardiolipin synthase

Genes in the diagram
Gpam, Crls1

Metabolites
CDP-DG(16:0/22:6(4Z,7Z,10Z,13Z,16Z,19Z)); Coenzyme A; Cytidine monophosphate; Cytidine triphosphate; Dihydroxyacetone phosphate; Glycerol 3-phosphate; Hydrogen Ion; LysoPA(14:0/0:0); NAD; NADH; PA(14:0/18:4(6Z,9Z,12Z,15Z)); PG(16:0/16:0); Phosphate; Pyrophosphate; Stearidonoyl-CoA; Tetradecanoyl-CoA ; Water

Reactions among these elements
1. Dihydroxyacetone phosphate + NADH => Glycerol 3-phosphate + NAD; catalysed by Glycerol-3-phosphate dehydrogenase [NAD(+)], cytoplasmic (Gpd1)
2. Tetradecanoyl-CoA  + Glycerol 3-phosphate => Coenzyme A + LysoPA(14:0/0:0); catalysed by Glycerol-3-phosphate acyltransferase (Gpam), glycerol-3-phosphate acyltransferase
3. LysoPA(14:0/0:0) + Stearidonoyl-CoA => Coenzyme A + PA(14:0/18:4(6Z,9Z,12Z,15Z)); catalysed by 1-Acyl-sn-glycerol-3-phosphate acyltransferase epsilon

References
PMID 3027100, PMID 3755721, PMID 3015943, PMID 1721057, PMID 16682971, PMID 16141072